One subsystem of SRR9206107.asm1 (Gibbons-Lab/2021_microbiome_course_data), a genome-scale metabolic model of an organism or community that the file does not name: 27 reactions and 21 genes.
The model file names no subsystems; reactions are grouped by the subsystem or pathway that their identifiers have in BiGG, VMH, KEGG or MetaCyc, so a group may be only a fragment of its pathway.

1. Acireductone dioxygenase, EC 1.13.11.54
   1,2-Dihydroxy-5-(methylthio)pent-1-en-3-one + O2 -> 4-Methylthio-2-oxobutanoate + Formate + H+  (cytosol)
   Rhea 24504, 24505; KEGG R07364; MetaNetX MNXR95227

2. Methionine transaminase, EC 2.6.1.5, 2.6.1.57
   4-Methylthio-2-oxobutanoate + L-Glutamate <-> 2-Oxoglutarate + H+ + L-Methionine  (cytosol)
   Genes: k141_50_46
   Rhea 25796, 25797; KEGG R07396; MetaNetX MNXR95923

3. Methionine adenosyltransferase, EC 2.5.1.6
   ATP + H2O + L-Methionine -> S-Adenosyl-L-methionine + Phosphate + Diphosphate  (cytosol)
   Genes: k141_79_17
   Rhea 21080, 21081; KEGG R00177; MetaNetX MNXR101407

4. Cytosine 5 methyltransferase, EC 2.1.1.37
   S-Adenosyl-L-methionine + Cytosine <-> 5-Methylcytosine + S-Adenosyl-L-homocysteine + H+  (cytosol)
   Genes: k141_55_25
   MetaNetX MNXR97062

5. S-adenosylhomocysteine nucleosidase, EC 3.2.2.9
   S-Adenosyl-L-homocysteine + H2O -> Adenine + S-Ribosyl-L-homocysteine  (cytosol)
   Genes: k141_106_125
   Rhea 17805, 17806; KEGG R00194; MetaNetX MNXR95625

6. Adenosylhomocysteinase, EC 3.3.1.1
   S-Adenosyl-L-homocysteine + H2O <-> Adenosine + L-Homocysteine  (cytosol)
   Genes: k141_100_123 or k141_100_148
   Rhea 21708, 21709; KEGG R00192; MetaNetX MNXR95492

7. Cystathionine beta synthase, EC 4.2.1.22
   L-Homocysteine + L-Serine -> L-Cystathionine + H2O  (cytosol)
   Genes: k141_0_38 or k141_79_66
   Rhea 10112, 10113; KEGG R01290; MetaNetX MNXR97019

8. Cystathionine g lyase, EC 4.4.1.1
   L-Cystathionine + H2O -> 2-Oxobutanoate + L-Cysteine + Ammonium  (cytosol)
   Genes: k141_7_298 or k141_86_120 or k141_98_38
   Rhea 14005, 14006; KEGG R01001; MetaNetX MNXR97012

9. Metb1 (rev), EC 2.5.1.48
   O Acetyl L homoserine + L-Cysteine <-> Acetate + L-Cystathionine + H+  (cytosol)
   Genes: k141_86_120
   Rhea 30931, 30932; KEGG R03217; MetaNetX MNXR95637

10. HCYSS2
   Acetate + H+ + L-Homocysteine + Sulfite + Oxidized thioredoxin -> O Acetyl L homoserine + Reduced thioredoxin + Thiosulfate  (cytosol)
   Genes: k141_86_120

11. O acetylhomoserine  thiol  lyase, EC 2.5.1.49
   O Acetyl L homoserine + Methanethiol -> Acetate + H+ + L-Methionine  (cytosol)
   Genes: k141_86_120 or (k141_0_38 and k141_7_298)
   Rhea 10048, 10049; KEGG R00651; MetaNetX MNXR95634

12. Methionine g lyase, EC 4.4.1.11
   H2O + L-Methionine -> 2-Oxobutanoate + Methanethiol + Ammonium  (cytosol)
   Genes: k141_7_298 or k141_86_120
   Rhea 23800, 23801; KEGG R00654; MetaNetX MNXR101474

13. Methionine oxidation (spontaneous)
   Hydrogen peroxide + L-Methionine -> H2O + L-Methionine Sulfoxide  (cytosol)
   Genes: none (spontaneous)
   MetaNetX MNXR101479

14. L-methionine-S-oxide reductase, EC 1.8.4.13, 1.8.4.14
   L-Methionine Sulfoxide + Reduced thioredoxin -> H2O + L-Methionine + Oxidized thioredoxin  (cytosol)
   Genes: k141_24_106 or k141_7_274 or (k141_109_126 and k141_15_55) or (k141_109_126 and k141_7_274) or (k141_15_55 and k141_24_106) or (k141_24_106 and k141_7_274)
   KEGG R02025; MetaNetX MNXR101484

15. Methionine oxidation 2 (spontaneous)
   Hydrogen peroxide + L-Methionine -> H2O + L-methionine-R-sulfoxide  (cytosol)
   Genes: none (spontaneous)
   MetaNetX MNXR138590

16. L-methionine-R-sulfoxide reductase, EC 1.8.4.14
   L-methionine-R-sulfoxide + Reduced thioredoxin -> H2O + L-Methionine + Oxidized thioredoxin  (cytosol)
   Genes: k141_24_106 or k141_7_274 or (k141_109_126 and k141_15_55) or (k141_109_126 and k141_7_274) or (k141_15_55 and k141_24_106) or (k141_24_106 and k141_7_274)
   KEGG R07608; MetaNetX MNXR138594

17. MS_1
   L-Homocysteine + 5 Methyltetrahydropteroyltri L glutamate C25H36N8O12 <-> Tetrahydropteroyltri L glutamate C24H34N8O12 + L-Methionine  (cytosol)
   Genes: k141_49_76

18. O acetylhomoserine  thiol  lyase, EC 2.5.1.49
   O Acetyl L homoserine + Hydrogen sulfide -> Acetate + H+ + L-Homocysteine  (cytosol)
   Genes: k141_7_298 or k141_86_120
   Rhea 27822, 27823; KEGG R01287; MetaNetX MNXR95631

19. Homocysteine S-methyltransferase, EC 2.1.1.10
   S-Adenosyl-L-methionine + L-Homocysteine -> S-Adenosyl-L-homocysteine + H+ + L-Methionine  (cytosol)
   Genes: k141_106_135 or k141_90_141
   Rhea 21820, 21821; KEGG R00650; MetaNetX MNXR100577

20. Methionine synthase, EC 2.1.1.13
   5-Methyltetrahydrofolate + L-Homocysteine -> H+ + L-Methionine + 5,6,7,8-Tetrahydrofolate  (cytosol)
   Genes: k141_90_141
   Rhea 11172, 11173; KEGG R00946; MetaNetX MNXR101481

21. O succinylhomoserine lyase  H2S, EC 2.5.1.-, 2.5.1.48
   Hydrogen sulfide + O-Succinyl-L-homoserine <-> L-Homocysteine + Succinate + H+  (cytosol)
   Genes: k141_7_298
   Rhea 27826, 27827; KEGG R01288; MetaNetX MNXR104382

22. O-succinylhomoserine lyase (H2S), EC 2.5.1.-, 2.5.1.48
   Hydrogen sulfide + O-Succinyl-L-homoserine <-> H+ + L-Homocysteine + Succinate  (cytosol)
   Genes: k141_86_120
   Rhea 27826, 27827; KEGG R01288; MetaNetX MNXR104382

23. Cystathionine b-lyase, EC 4.4.1.8
   L-Cystathionine + H2O -> L-Homocysteine + Ammonium + Pyruvate  (cytosol)
   Genes: k141_16_31 or k141_86_120 or k141_98_37 or k141_98_38
   Rhea 13965, 13966; KEGG R01286; MetaNetX MNXR96469

24. O-succinylhomoserine lyase (L-cysteine), EC 2.5.1.48
   L-Cysteine + O-Succinyl-L-homoserine -> L-Cystathionine + H+ + Succinate  (cytosol)
   Genes: k141_7_298 or k141_86_120
   Rhea 20397, 20398; KEGG R03260; MetaNetX MNXR104380

25. Homoserine O trans acetylase, EC 2.3.1.31
   Acetyl-CoA + L-Homoserine -> O Acetyl L homoserine + CoA  (cytosol)
   Genes: k141_50_43 or k141_86_120
   Rhea 13701, 13702; KEGG R01776; MetaNetX MNXR100736

26. Homoserine O-succinyltransferase, EC 2.3.1.46
   L-Homoserine + Succinyl-CoA -> CoA + O-Succinyl-L-homoserine  (cytosol)
   Genes: k141_50_43
   Rhea 22008, 22009; KEGG R01777; MetaNetX MNXR100741

27. O succinylhomoserine lyase  elimination   reversible, EC 2.5.1.48, 4.2.99.9
   H2O + O-Succinyl-L-homoserine -> 2-Oxobutanoate + H+ + Ammonium + Succinate  (cytosol)
   Genes: k141_7_298 or k141_86_120
   KEGG R00999; MetaNetX MNXR104384

Genes: k141_106_125, k141_100_123, k141_100_148, k141_86_120, k141_0_38, k141_7_298, k141_50_46, k141_98_38, k141_16_31, k141_98_37, k141_79_66, k141_55_25, k141_106_135, k141_90_141, k141_50_43, k141_79_17, k141_24_106, k141_7_274, k141_109_126, k141_15_55, k141_49_76

Subsystem: Methionine Metabolism